One subsystem of Weissella_confusa_MAG_01_testmultiplegenomes (TheMEMOLab/SalmonMicrobialGenomeAtlas_SMGA), a genome-scale metabolic model of Weissella confusa: 6 reactions and 3 genes.

reaction | equation | compartment | EC | gene rule | PMID
Acetyl-L,L-diaminopimelate aminotransferase | 2-Oxoglutarate + N6-Acetyl-LL-2,6-diaminoheptanedioate <=> N Acetyl L 2 amino 6 oxopimelate + L-glutamate | cytosol | - | Weissella_confusa_MAG_01__testmultiplegenomes.RAST.CDS.163 | -
6-Amino-2-oxohexanoate cyclation | 6-amino-2-oxohexanoic acid <=> 1-piperideine-2-carboxylate + H2O | cytosol | - | - | -
diaminopimelate decarboxylase | meso-2,6-Diaminoheptanedioate + H+ => CO2 + L-lysine | cytosol | 4.1.1.20 | Weissella_confusa_MAG_01__testmultiplegenomes.RAST.CDS.18 | -
L-2-Amino-6-oxopimelate conversion to 2,3,4,5-Tetrahydrodipicolinate (spontaneous) | L-2-Amino-6-oxopimelate => H2O + H+ + 2,3,4,5-Tetrahydrodipicolinate | cytosol | - | - | -
RXN-8243.c | 6-amino-2-oxohexanoic acid + Hydrogen peroxide => 5-Aminopentanoate + CO2 + H2O | cytosol | - | - | -
succinyl-diaminopimelate desuccinylase | H2O + N-Succinyl-LL-2,6-diaminoheptanedioate => LL-2,6-Diaminoheptanedioate + Succinate | cytosol | 3.5.1.18 | Weissella_confusa_MAG_01__testmultiplegenomes.RAST.CDS.1232 | -

Subsystem: Lysine metabolism